Tryptophan metabolism in Staphylococcus sp. SM9054
Subsystem of 2807624.3 (emmamglass/PATHGENN), a genome-scale metabolic model of Staphylococcus sp. SM9054. It holds 11 reactions and 14 genes.
The model file names no subsystems; reactions are grouped by the subsystem or pathway that their identifiers have in BiGG, VMH, KEGG or MetaCyc, so a group may be only a fragment of its pathway.
Identifiers like mmai:sS8_3505 are KEGG genes, often of other species, which seem to stand in for this genome's matching genes.

reaction | equation | compartment | EC | gene rule | PMID
rxn02743_c: 2-Aminomuconate Aminohydrolase | o-Aminomuconate + H2O → 4-Oxalocrotonate + NH3 | cytosol | 3.5.99.5 | mmai:sS8_3505 | -
rxn38702_c: Indole Acetamide Hydrolase | Indole-3-acetamide + H2O → Indoleacetate + NH3 | cytosol | 3.5.1.4 | vei:Veis_0353 or sau:SA2461 or lagg:B0E33_10030 | -
rxn31901_c: Indole-3-acetaldehyde:NAD+ oxidoreductase | Indoleacetaldehyde + H2O + NAD ⇌ NADH + 2 H+ + Indoleacetate | cytosol | 1.2.1.3 | sau:SA0162 or sam:MW2046 or sam:MW1861 | -
rxn11962_c: Hydorogen-peroxide:hydrogen-peroxide oxidoreductase | 2 3-Hydroxyanthranilate + 4 O2 → 2 O2- + Cinnavalininate + 2 H2O2 + 2 H+ | cytosol | 1.11.1.21, 1.11.1.6 | sau:SA1170 or rsa:RSal33209_0845 | -
rxn33432_c: 5-Hydroxyindoleacetaldehyde:NAD+ oxidoreductase | 5-Hydroxyindoleacetaldehyde + H2O + NAD ⇌ 5-Hydroxyindoleacetate + NADH + 2 H+ | cytosol | 1.2.1.3 | sau:SA0162 or sam:MW2046 or sam:MW1861 | -
rxn18925_c: Indolepyruvate Decarboxylase | Indolepyruvate + H+ ⇌ CO2 + Indoleacetaldehyde | cytosol | 4.1.1.43, 4.1.1.74 | schr:DWB92_02035 | -
rxn02084_c: Acetyl-CoA:aralkylamine N-acetyltransferase | Serotonin + Acetyl-CoA → N-Acetylserotonin + CoA + H+ | cytosol | 2.3.1.87 | dto:TOL2_C19160 | -
rxn34212_c: Arylformamidase | N-Formylkynurenine + H2O ⇌ L-Kynurenine + Formate + H+ | cytosol | 3.5.1.9 | sply:Q5A_016075 or smu:SMU_1172c | -
rxn03362_c: Aryl-formylamine amidohydrolase | 5-Hydroxy-N-formylkynurenine + H2O ⇌ 5-Hydroxykynurenine + Formate + H+ | cytosol | 3.5.1.9 | sply:Q5A_016075 or smu:SMU_1172c | -
rxn00729_c: N-Formylanthranilate amidohydrolase | Formylanthranilate + H2O ⇌ Formate + H+ + Anthranilate | cytosol | 3.5.1.9 | sply:Q5A_016075 or smu:SMU_1172c | -
rxn33618_c: 2-Oxoadipate Dehydrogenase Complex | NAD + CoA + 2-Oxoadipate ⇌ NADH + CO2 + Glutaryl-CoA | cytosol | 1.2.4.2, 1.8.1.4, 2.3.1.61 | sav:SAV1413 | -

Genes: mmai:sS8_3505, vei:Veis_0353, sau:SA2461, lagg:B0E33_10030, sau:SA1170, rsa:RSal33209_0845, sau:SA0162, sam:MW2046, sam:MW1861, schr:DWB92_02035, dto:TOL2_C19160, sply:Q5A_016075, smu:SMU_1172c, sav:SAV1413